One subsystem of Generated by homology with MetaCyc database (JunGeng/Microbiota-D3), a genome-scale metabolic model of Bifidobacterium longum NCC2705: 5 reactions and 4 genes.

1. fructose-bisphosphate aldolase;fructose-1,6-bisphosphate aldolase;D-fructose-1,6-bisphosphate D-glyceraldehyde-3-phosphate-lyase (glycerone-phosphate-forming);fructose bisphosphate aldolase;D-fructose 1,6-bisphosphate aldolase, EC 4.1.2.13
   beta-D-fructose 1,6-bisphosphate <=> glycerone phosphate + D-glyceraldehyde 3-phosphate  (system)
   Genes: NP_695738.1

2. transketolase;D-fructose 6-phosphate:D-glyceraldehyde-3-phosphate glycolaldehydetransferase, EC 2.2.1.1
   D-erythrose 4-phosphate + D-xylulose 5-phosphate <=> beta-D-fructofuranose 6-phosphate + D-glyceraldehyde 3-phosphate  (system)
   Genes: NP_695899.1

3. transketolase;sedoheptulose-7-phosphate:D-glyceraldehyde-3-phosphate glycoaldehyde transferase, EC 2.2.1.1
   Sedoheptulose7-phosphate + D-glyceraldehyde 3-phosphate <=> ribose-5-phosphate + D-xylulose 5-phosphate  (system)
   Genes: NP_695899.1

4. ribose-5-phosphate isomerase;ribose-5-phosphate isomerase A;ribose 5-phosphate isomerase, EC 5.3.1.6
   ribose-5-phosphate <=> D-ribulose 5-phosphate  (system)
   Genes: NP_696775.1

5. ribulose-phosphate 3-epimerase;ribulose phosphate 3-epimerase;pentose-5-phosphate 3-epimerase, EC 5.1.3.1
   D-ribulose 5-phosphate <=> D-xylulose 5-phosphate  (system)
   Genes: NP_695934.1

Genes: NP_695738.1, NP_695899.1, NP_695934.1, NP_696775.1

Subsystem: formaldehyde assimilation II (assimilatory RuMP Cycle)